AGORA2 Haemophilus parahaemolyticus G321: Respiration
Organism: Haemophilus parahaemolyticus G321
13 reactions and 2 genes.
Reactions are grouped by the subsystem they have in other AGORA2 strains.

reaction | equation | compartment | EC | gene rule | PMID
ATPS4pp: ATP synthase (four protons for one ATP), periplasmatic | ADP [cytoplasm] + 4 H+ [periplasm] + phosphate [cytoplasm] -> ATP [cytoplasm] + H2O [cytoplasm] + 3 H+ [cytoplasm] | several | - | - | -
CYTBDpp: cytochrome oxidase bd (ubiquinol-8: 2 protons), periplasmatic | 2 H+ [cytoplasm] + 0.5 O2 [cytoplasm] + Ubiquinol-8 [cytoplasm] -> H2O [cytoplasm] + 2 H+ [periplasm] + Ubiquinone-8 [cytoplasm] | several | - | - | -
FDH2pp: formate dehydrogenase (quinone-8: 2 protons), periplasmatic | Formate [cytoplasm] + 3 H+ [cytoplasm] + Ubiquinone-8 [cytoplasm] -> CO2 [cytoplasm] + 2 H+ [periplasm] + Ubiquinol-8 [cytoplasm] | several | - | - | -
HYD1pp: hydrogenase (ubiquinone-8: 2 protons), periplasmatic | Hydrogen [cytoplasm] + 2 H+ [cytoplasm] + Ubiquinone-8 [cytoplasm] -> 2 H+ [periplasm] + Ubiquinol-8 [cytoplasm] | several | - | - | -
NADH5: NADH dehydrogenase (ubiquinone-8 ) | H+ + NADH + Ubiquinone-8 -> NAD+ + Ubiquinol-8 | cytoplasm | 1.6.5.3 | BN1185_RS03225 | -
NO3R1pp: Nitrate reductase (Ubiquinol-8), periplasmatic | 2 H+ [cytoplasm] + Nitrate [cytoplasm] + Ubiquinol-8 [cytoplasm] -> H2O [cytoplasm] + 2 H+ [periplasm] + Nitrite [cytoplasm] + Ubiquinone-8 [cytoplasm] | several | - | - | -
NTRIR5: Cytochrome c nitrite reductase | 6 Ferricytochrome c + 2 H2O + Ammonium <-> 6 Ferrocytochrome C + 8 H+ + Nitrite | cytoplasm | 1.7.2.2 | BN1185_RS03900 | -
CYTBD2pp: cytochrome oxidase bd (menaquinol-8: 2 protons), periplasmatic | 2 H+ [cytoplasm] + Menaquinol 8 [cytoplasm] + 0.5 O2 [cytoplasm] -> H2O [cytoplasm] + 2 H+ [periplasm] + Menaquinone 8 [cytoplasm] | several | - | - | -
NADH10: NADH dehydrogenase (menaquinone-8 & 0 protons) | H+ + Menaquinone 8 + NADH -> Menaquinol 8 + NAD+ | cytoplasm | 1.6.5.3 | BN1185_RS03225 | -
NO3R2pp: Nitrate reductase (Menaquinol-8), periplasmatic | 2 H+ [cytoplasm] + Menaquinol 8 [cytoplasm] + Nitrate [cytoplasm] -> H2O [cytoplasm] + 2 H+ [periplasm] + Menaquinone 8 [cytoplasm] + Nitrite [cytoplasm] | several | - | - | -
TMAOR1epp: Trimethylamine N-oxide reductase menaquinol 8 (extracellular) irreversible, periplasmatic | H+ [periplasm] + Menaquinol 8 [cytoplasm] + Trimethylamine N-oxide [periplasm] -> H2O [periplasm] + Menaquinone 8 [cytoplasm] + trimethylamine [periplasm] | several | - | - | -
TMAOR2epp: Trimethylamine N-oxide reductase demethylmenaquinol 8 (extracellular), periplasmatic | 2-Demethylmenaquinol 8 [cytoplasm] + H+ [periplasm] + Trimethylamine N-oxide [periplasm] <-> 2-Demethylmenaquinone 8 [cytoplasm] + H2O [periplasm] + trimethylamine [periplasm] | several | - | - | -
NADH9: NADH dehydrogenase (demethylmenaquinone-8 & 0 protons) | 2-Demethylmenaquinone 8 + H+ + NADH -> 2-Demethylmenaquinol 8 + NAD+ | cytoplasm | 1.6.5.3 | BN1185_RS03225 | -